One subsystem of new_model_v2 (LewisLabUCSD/celegans_reconciliation), a genome-scale metabolic model of an organism or community that the file does not name: 9 reactions and 6 genes.

1. Lactaldehyde:NAD+ 1-oxidoreductase
   Nicotinamide adenine dinucleotide + D-Lactaldehyde <-> H+ + Nicotinamide adenine dinucleotide - reduced + Methylglyoxal  (cytosol)
   Genes: Y39G8B.1

2. ATP:pyruvate,water phosphotransferase
   ATP + H2O + Pyruvate -> 2 H+ + AMP + Phosphate + Phosphoenolpyruvate  (cytosol)
   Genes: T21C9.6

3. (S)-Malate:NADP+ oxidoreductase(oxaloacetate-decarboxylating)
   Nicotinamide adenine dinucleotide phosphate + L-Malate -> Pyruvate + CO2 + Nicotinamide adenine dinucleotide phosphate - reduced  (mitochondrion)
   Genes: Y48B6A.12

4. ATP:pyruvate,water phosphotransferase
   Pyruvate + H2O + ATP -> 2 H+ + Phosphate + AMP + Phosphoenolpyruvate  (mitochondrion)
   Genes: T21C9.6

5. methylglyoxal synthase
   Glyceraldehyde 3-phosphate -> Phosphate + Methylglyoxal  (cytosol)
   Genes: unknown gene

6. methylglyoxal synthase
   Dihydroxyacetone phosphate -> Phosphate + Methylglyoxal  (cytosol)
   Genes: unknown gene

7. (R)-S-Lactoylglutathione hydrolase
   H2O + (R)-S-Lactoylglutathione -> H+ + Reduced glutathione + D-Lactate  (mitochondrion)
   Genes: Y17G7B.3

8. glyoxalase-1
   Reduced glutathione + Methylglyoxal <-> (R)-S-Lactoylglutathione  (mitochondrion)
   Genes: C16C10.10

9. (R)-Lactate:ferricytochrome-c 2-oxidoreductase
   D-Lactate + 2 Ferricytochrome c -> Pyruvate + 2 H+ + 2 Ferrocytochrome C  (mitochondrion)
   Genes: F32D8.12

Genes: Y39G8B.1, Y17G7B.3, F32D8.12, T21C9.6, Y48B6A.12, C16C10.10

Subsystem: Pyruvate metabolism